Ubiquinone and other terpenoid-quinone biosynthesis in Salmonella enterica subsp enterica serovar Newport str CVM 22513
Subsystem of AGORA2 Salmonella enterica subsp enterica serovar Newport str CVM 22513, a genome-scale metabolic model of Salmonella enterica subsp enterica serovar Newport str CVM 22513, version 2.01. It holds 23 reactions and 18 genes.

reaction | equation | compartment | EC | gene rule | PMID
2OMMBOX: oxidoreductase | 2-Octaprenyl-3-methyl-6-methoxy-1,4-benzoquinone + NADPH + O2 → H2O + NADP+ + 2-Octaprenyl-3-methyl-5-hydroxy-6-methoxy-1,4-benzoquinone | cytosol | 1.14.13.- | 796732.3.2689_16.peg | -
DMQMT2: 3-demethylubiquinone-9 3-o-methyltransferase | S-Adenosyl-L-methionine + 2-Octaprenyl-3-methyl-5-hydroxy-6-methoxy-1,4-benzoquinone ⇌ S-Adenosyl-L-homocysteine + Ubiquinone-8 | cytosol | 2.1.1.64 | 796732.3.2147_11.peg or 796732.3.2147_11.peg or 796732.3.4349_11.peg or 796732.3.4349_11.peg | -
AMMQT8r: S-adenosylmethione:2-demthylmenaquinone methyltransferase (menaquinone 8) | 2-Demethylmenaquinone 8 + S-Adenosyl-L-methionine ⇌ S-Adenosyl-L-homocysteine + H+ + Menaquinone 8 | cytosol | - | 796732.3.1582.peg | -
AMMQLT8: S-adenosylmethione:2-demthylmenaquinole methyltransferase (menaquinone 8) | 2-Demethylmenaquinol 8 + S-Adenosyl-L-methionine → S-Adenosyl-L-homocysteine + H+ + Menaquinol 8 | cytosol | 2.1.1.163 | - | -
CHRPL: Chorismate pyruvate lyase | chorismate → 4-hydroxybenzoate + Pyruvate | cytosol | 4.1.3.40 | 796732.3.1875_1.peg | -
HBZOPT: Hydroxybenzoate octaprenyltransferase | 4-hydroxybenzoate + all-trans-Octaprenyl diphosphate → 3-Octaprenyl-4-hydroxybenzoate + Diphosphate | cytosol | 2.5.1.39 | 796732.3.1876_4.peg | -
OPHBDC: Octaprenyl-hydroxybenzoate decarboxylase | 3-Octaprenyl-4-hydroxybenzoate + H+ → 2-Octaprenylphenol + CO2 | cytosol | 4.1.1.- | 796732.3.1590_6.peg | -
OPHHX3: 2-Octaprenylphenol hydroxylase (anaerobic) | 2-Octaprenylphenol + 2 ATP + 3 H2O + NAD+ → 2-Octaprenyl-6-hydroxyphenol + 2 ADP + 3 H+ + NADH + 2 phosphate | cytosol | - | - | -
OHPHM: 2-octaprenyl-6-hydroxyphenol methylase | 2-Octaprenyl-6-hydroxyphenol + S-Adenosyl-L-methionine → 2-Octaprenyl-6-methoxyphenol + S-Adenosyl-L-homocysteine + H+ | cytosol | 2.1.1.222, 2.1.1.64 | 796732.3.2147_11.peg or 796732.3.2147_11.peg or 796732.3.4349_11.peg or 796732.3.4349_11.peg | -
2OMPHH: 2-octaprenyl-6-methoxyphenol hydroxylase | 2-Octaprenyl-6-methoxyphenol + O2 → 2-Octaprenyl-6-methoxy-1,4-benzoquinone + H2O | cytosol | 1.14.13.- | 796732.3.666.peg | -
OMPHHX3: 2-octaprenyl-6-methoxyphenol hydroxylase (anaerobic) | 2-Octaprenyl-6-methoxyphenol + 2 ATP + 3 H2O + NAD+ → 2-Octaprenyl-6-methoxy-1,4-benzoquinol + 2 ADP + 3 H+ + NADH + 2 phosphate | cytosol | 1.14.13.- | - | -
OMBZLM: 2-Octaprenyl-6-methoxy-benzoquinol methylase | 2-Octaprenyl-6-methoxy-1,4-benzoquinol + S-Adenosyl-L-methionine → 2-Octaprenyl-3-methyl-6-methoxy- 1,4-benzoquinol + S-Adenosyl-L-homocysteine + H+ | cytosol | 2.1.1.201 | - | -
OMMBLHX3: 2-Octaprenyl-3-methyl-6-methoxy-1,4-benzoquinol hydroxylase (anaerobic) | 2-Octaprenyl-3-methyl-6-methoxy- 1,4-benzoquinol + 2 ATP + 3 H2O + NAD+ → 2-Octaprenyl-3-methyl-5-hydroxy-6-methoxy-1,4-benzoquinol + 2 ADP + 3 H+ + NADH + 2 phosphate | cytosol | 1.14.13.- | - | -
DMQMT: 3-Dimethylubiquinonol 3-methyltransferase | 2-Octaprenyl-3-methyl-5-hydroxy-6-methoxy-1,4-benzoquinol + S-Adenosyl-L-methionine → S-Adenosyl-L-homocysteine + H+ + Ubiquinol-8 | cytosol | 2.1.1.64 | - | -
ICHORS: isochorismate synthase | chorismate ⇌ Isochorismate | cytosol | 5.4.99.6 | 796732.3.4383.peg | -
SEPHCHS: 2-succinyl-5-enolpyruvyl-6-hydroxy-3-cyclohexene-1-carboxylic-acid synthase | 2-Oxoglutarate + H+ + Isochorismate → 2-Succinyl-5-enolpyruvyl-6-hydroxy-3-cyclohexene-1-carboxylate + CO2 | cytosol | 2.2.1.9 | 796732.3.4382.peg | -
SHCHCS3: 2-succinyl-6-hydroxy-2,4-cyclohexadiene-1-carboxylate synthase | 2-Succinyl-5-enolpyruvyl-6-hydroxy-3-cyclohexene-1-carboxylate → 2-Succinyl-6-hydroxy-2,4-cyclohexadiene-1-carboxylate + Pyruvate | cytosol | 4.2.99.20 | 796732.3.4381.peg | -
SUCBZS: O-succinylbenzoate-CoA synthase | 2-Succinyl-6-hydroxy-2,4-cyclohexadiene-1-carboxylate → H2O + o-Succinylbenzoate | cytosol | 4.2.1.- | 796732.3.4379.peg | -
SUCBZL: o-succinylbenzoate-CoA ligase | ATP + CoA + o-Succinylbenzoate → AMP + Diphosphate + O-Succinylbenzoyl-CoA | cytosol | 6.2.1.26 | 796732.3.4378.peg | -
DHNAS: 1,4-dihydroxy-2-naphthoyl-CoA synthase | H+ + O-Succinylbenzoyl-CoA → 1,4-Dihydroxy-2-naphthoyl-CoA + H2O | cytosol | - | SEEN513_RS04405 or SEEN513_RS25040 | -
NCOAH: 1,4-dihydroxy-2-naphthoyl-CoA hydrolase | 1,4-Dihydroxy-2-naphthoyl-CoA + H2O → CoA + 1,4-Dihydroxy-2-naphthoate + H+ | cytosol | - | 796732.3.3406.peg | -
DHNAOT: 1,4-dihydroxy-2-naphthoate octaprenyltransferase | 1,4-Dihydroxy-2-naphthoate + all-trans-Octaprenyl diphosphate → 2-Demethylmenaquinone 8 + CO2 + H+ + Diphosphate | cytosol | - | 796732.3.1741.peg | -
NPHS: naphthoate synthase | O-Succinylbenzoyl-CoA → CoA + 1,4-Dihydroxy-2-naphthoate | cytosol | 4.1.3.36 | 796732.3.4380.peg | -

Genes: 796732.3.2689_16.peg, 796732.3.666.peg, 796732.3.1582.peg, 796732.3.1875_1.peg, 796732.3.1741.peg, SEEN513_RS04405, SEEN513_RS25040, 796732.3.2147_11.peg, 796732.3.4349_11.peg, 796732.3.1876_4.peg, 796732.3.4383.peg, 796732.3.3406.peg, 796732.3.4380.peg, 796732.3.1590_6.peg, 796732.3.4382.peg, 796732.3.4381.peg, 796732.3.4378.peg, 796732.3.4379.peg